One subsystem of Path2Models BMID000000141728, a genome-scale metabolic model of Methanosphaerula palustris (strain ATCC BAA-1556 / DSM 19958 / E1-9c): 18 reactions and 25 genes.
The model assigns no subsystems; reactions are grouped by the KEGG pathway of their KEGG reaction, so a group may be only a fragment of its pathway. Arrows are two-way because the pipeline did not curate directions.

reaction | equation | compartment | EC | gene rule | PMID
ATP:L-aspartate 4-phosphotransferase | ATP + L-aspartate(1-) ⇌ 4-phosphonato-L-aspartic acid(2-) + ADP | intracellular | 2.7.2.4 | MPAL_RS02040 or MetaCyc_GI2F_2434_MONOMER or MetaCyc_GI2F_2659_MONOMER or MetaCyc_GI2F_410_MONOMER | -
L-Aspartate-4-semialdehyde:NADP+ oxidoreductase (phosphorylating) | H(+) + 4-phosphonato-L-aspartic acid(2-) + NADPH ⇌ L-aspartate 4-semialdehyde + NADP(+) + phosphate | intracellular | 1.2.1.11 | asd or MetaCyc_GI2F_2050_MONOMER | -
L-Homoserine:NAD+ oxidoreductase | H(+) + NADH(2-) + L-aspartate 4-semialdehyde ⇌ L-homoserine zwitterion + NAD(+) | intracellular | 1.1.1.3 | MPAL_RS09945 | -
L-homoserine:NADP+ oxidoreductase | H(+) + L-aspartate 4-semialdehyde + NADPH ⇌ L-homoserine zwitterion + NADP(+) | intracellular | 1.1.1.3 | MPAL_RS09945 or MetaCyc_GI2F_2468_MONOMER or MetaCyc_GI2F_2044_MONOMER | -
2,3,4,5-Tetrahydrodipicolinate:NADP+ oxidoreductase | H(+) + NADPH + (S)-2,3-dihydrodipicolinate ⇌ (S)-2,3,4,5-tetrahydrodipicolinate(2-) + NADP(+) | intracellular | 1.3.1.26 | dapB | -
LL-2,6-diaminoheptanedioate:2-oxoglutarate aminotransferase | H(+) + H2O + (S)-2,3,4,5-tetrahydrodipicolinate(2-) + L-glutamate ⇌ 2-oxoglutarate + (2S,6S)-2,6-diaminopimelic acid dizwitterion | intracellular | 2.6.1.83 | MPAL_RS00195 | -
N-Succinyl-LL-2,6-diaminoheptanedioate amidohydrolase | succinate(2-) + (2S,6S)-2,6-diaminopimelic acid dizwitterion ⇌ N-(3-carboxylatopropionyl)-LL-2,6-diaminopimelate(2-) + H2O | intracellular | 3.5.1.18 | MPAL_RS02980 | -
N-Succinyl-L-2,6-diaminoheptanedioate:2-oxoglutarate amino-transferase | L-2-succinylamino-6-oxoheptanedioate(3-) + L-glutamate ⇌ N-(3-carboxylatopropionyl)-LL-2,6-diaminopimelate(2-) + 2-oxoglutarate | intracellular | 2.6.1.17 | MPAL_RS00350 | -
L-2-aminoadipate:2-oxoglutarate aminotransferase | 2-oxoglutarate + L-2-aminoadipate ⇌ 2-oxoadipate(2-) + L-glutamate | intracellular | 2.6.1.39 | MPAL_RS08350 | -
(1R,2S)-1-hydroxybutane-1,2,4-tricarboxylate:NAD+ oxidoreductase (decarboxylating) | NAD(+) + (1R,2S)-homoisocitrate ⇌ NADH(2-) + CO(2) + 2-oxoadipate(2-) | intracellular | 1.1.1.286, 1.1.1.87 | MPAL_RS10725 | -
meso-2,6-diaminoheptanedioate carboxy-lyase (L-lysine-forming) | H(+) + meso-2,6-diaminopimelic acid dizwitterion ⇌ CO(2) + L-lysinium(1+) | intracellular | 4.1.1.20 | lysA or MetaCyc_GI2F_38_MONOMER or MetaCyc_GI2F_2508_MONOMER | -
2,3,4,5-Tetrahydrodipicolinate:NAD+ oxidoreductase | H(+) + NADH(2-) + (S)-2,3-dihydrodipicolinate ⇌ (S)-2,3,4,5-tetrahydrodipicolinate(2-) + NAD(+) | intracellular | 1.3.1.26 | dapB | -
R04336 | H(+) + H2O + (S)-2,3,4,5-tetrahydrodipicolinate(2-) ⇌ (S)-2-amino-6-oxopimelate | intracellular | 3.5.99.- | - | -
acetyl-CoA:2-oxoglutarate C-acetyltransferase (thioester-hydrolysing, carboxymethyl forming) | H2O + 2-oxoglutarate + acetyl-CoA(4-) ⇌ H(+) + (2R)-homocitrate + CoA | intracellular | 2.3.3.14, 4.1.3.21 | MPAL_RS10705 or MetaCyc_GI2F_2463_MONOMER | -
2-Hydroxybutane-1,2,4-tricarboxylate hydro-lyase | H2O + but-1-ene-1,2,4-tricarboxylate ⇌ (2R)-homocitrate | intracellular | 4.2.1.114, 4.2.1.36, 4.2.1.79 | MPAL_RS00950 | -
LL-2,6-Diaminoheptanedioate 2-epimerase | (2S,6S)-2,6-diaminopimelic acid dizwitterion ⇌ meso-2,6-diaminopimelic acid dizwitterion | intracellular | 5.1.1.7 | dapF or MetaCyc_GI2F_263_MONOMER | -
L-aspartate-4-semialdehyde hydro-lyase [adding pyruvate and cyclizing; (2S,4S)-4-hydroxy-2,3,4,5-tetrahydrodipicolinate-forming] | pyruvate + L-aspartate 4-semialdehyde ⇌ H(+) + H2O + (4S)-4-hydroxy-2,3,4,5-tetrahydro-(2S)-dipicolinate | intracellular | 4.3.3.-, 4.3.3.7 | dapA or MetaCyc_GI2F_486_MONOMER | -
Homoisocitrate hydro-lyase | H2O + but-1-ene-1,2,4-tricarboxylate ⇌ (1R,2S)-homoisocitrate | intracellular | 4.2.1.114, 4.2.1.36 | MPAL_RS00950 | -

Genes: MPAL_RS02040, MetaCyc_GI2F_2434_MONOMER, MetaCyc_GI2F_2659_MONOMER, MetaCyc_GI2F_410_MONOMER, asd, MetaCyc_GI2F_2050_MONOMER, MPAL_RS09945, MetaCyc_GI2F_2468_MONOMER, MetaCyc_GI2F_2044_MONOMER, MPAL_RS00195, dapA, MetaCyc_GI2F_486_MONOMER, dapB, MPAL_RS00350, MPAL_RS02980, dapF, MetaCyc_GI2F_263_MONOMER, lysA, MetaCyc_GI2F_38_MONOMER, MetaCyc_GI2F_2508_MONOMER, MPAL_RS08350, MPAL_RS10725, MPAL_RS00950, MPAL_RS10705, MetaCyc_GI2F_2463_MONOMER

Subsystem: Lysine biosynthesis